SRR9275330.asm1 (Gibbons-Lab/2021_microbiome_course_data): Nucleotides and nucleic acids
Organism: an organism or community that the file does not name
8 reactions and 3 genes.
The model file names no subsystems; reactions are grouped by the subsystem or pathway that their identifiers have in BiGG, VMH, KEGG or MetaCyc, so a group may be only a fragment of its pathway.

1. NAD kinase  GTP (NADK1), EC 2.7.1.23
   GTP + Nicotinamide adenine dinucleotide => GDP + H+ + Nicotinamide adenine dinucleotide phosphate  (cytosol)
   Genes: k141_62_104

2. NAD kinase  dATP (NADK2), EC 2.7.1.23
   DATP + Nicotinamide adenine dinucleotide => DADP + H+ + Nicotinamide adenine dinucleotide phosphate  (cytosol)
   Genes: k141_62_104

3. NAD kinase  dGTP (NADK3), EC 2.7.1.23
   DGTP + Nicotinamide adenine dinucleotide => DGDP + H+ + Nicotinamide adenine dinucleotide phosphate  (cytosol)
   Genes: k141_62_104

4. NAD kinase  dCTP (NADK4), EC 2.7.1.23
   DCTP + Nicotinamide adenine dinucleotide => DCDP + H+ + Nicotinamide adenine dinucleotide phosphate  (cytosol)
   Genes: k141_62_104

5. NAD kinase  dTTP (NADK5), EC 2.7.1.23
   DTTP + Nicotinamide adenine dinucleotide => DTDP + H+ + Nicotinamide adenine dinucleotide phosphate  (cytosol)
   Genes: k141_62_104

6. Phosphoribosylformylglycinamidine synthase (PRFGS_1), EC 6.3.5.3
   ATP + N2-Formyl-N1-(5-phospho-D-ribosyl)glycinamide + L-Glutamine + H2O => ADP + 2-(Formamido)-N1-(5-phospho-D-ribosyl)acetamidine + L-Glutamate + 2 H+ + Phosphate  (cytosol)
   Genes: k141_62_42

7. Phosphoribosylaminoimidazole synthetase (PRAIS_1), EC 6.3.3.1
   ATP + 2-(Formamido)-N1-(5-phospho-D-ribosyl)acetamidine => ADP + 5-amino-1-(5-phospho-D-ribosyl)imidazole + H+ + Phosphate  (cytosol)
   Genes: k141_62_25

8. Uricase (URIC), EC 1.7.3.3
   2 H2O + O2 + Urate => Allantoin + CO2 + Hydrogen peroxide  (cytosol)